Model Exported from COBRA Toolbox (hongzhonglu/yeast_GEM_multi_omics_analysis): Glycerolipid metabolism (part 2 of 2)
Organism: Saccharomyces cerevisiae S288C
293 reactions and 26 genes.

reaction | equation | compartment | EC | gene rule | PMID
PC (1-18:1, 2-16:1) diacylglycerol (1-18:1, 2-18:1) acyltransferase, ER membrane | diglyceride (1-18:1, 2-18:1) + phosphatidylcholine (1-18:1, 2-16:1) <=> triglyceride (1-18:1, 2-18:1, 3-16:1) + 1-acylglycerophosphocholine (18:1) | cytoplasm | - | LRO1 [YNR008W] | -
PC (1-18:1, 2-18:1) diacylglycerol (1-18:1, 2-18:1) acyltransferase, ER membrane | diglyceride (1-18:1, 2-18:1) + phosphatidylcholine (1-18:1, 2-18:1) <=> triglyceride (1-18:1, 2-18:1, 3-18:1) + 1-acylglycerophosphocholine (18:1) | cytoplasm | - | LRO1 [YNR008W] | -
PE (1-16:0, 2-18:1) diacylglycerol (1-18:1, 2-18:1) acyltransferase, ER membrane | diglyceride (1-18:1, 2-18:1) + phosphatidylethanolamine (1-16:0, 2-18:1) <=> triglyceride (1-18:1, 2-18:1, 3-18:1) + 1-acylglycerophosphoethanolamine (16:0) | cytoplasm | - | LRO1 [YNR008W] | -
PE (1-16:1, 2-18:1) diacylglycerol (1-18:1, 2-18:1) acyltransferase, ER membrane | diglyceride (1-18:1, 2-18:1) + phosphatidylethanolamine (1-16:1, 2-18:1) <=> triglyceride (1-18:1, 2-18:1, 3-18:1) + 1-acylglycerophosphoethanolamine (16:1) | cytoplasm | - | LRO1 [YNR008W] | -
PE (1-18:0, 2-18:1) diacylglycerol (1-18:1, 2-18:1) acyltransferase, ER membrane | diglyceride (1-18:1, 2-18:1) + phosphatidylethanolamine (1-18:0, 2-18:1) <=> triglyceride (1-18:1, 2-18:1, 3-18:1) + 1-acylglycerophosphoethanolamine (18:0) | cytoplasm | - | LRO1 [YNR008W] | -
PE (1-18:1, 2-18:1) diacylglycerol (1-18:1, 2-18:1) acyltransferase, ER membrane | diglyceride (1-18:1, 2-18:1) + phosphatidylethanolamine (1-18:1, 2-18:1) <=> triglyceride (1-18:1, 2-18:1, 3-18:1) + 1-acylglycerophosphoethanolamine (18:1) | cytoplasm | - | LRO1 [YNR008W] | -
PC (1-16:0, 2-18:1) diacylglycerol (1-18:1, 2-18:1) acyltransferase, ER membrane | diglyceride (1-18:1, 2-18:1) + phosphatidylcholine (1-16:0, 2-18:1) <=> triglyceride (1-18:1, 2-18:1, 3-18:1) + 1-acylglycerophosphocholine (16:0) | cytoplasm | - | LRO1 [YNR008W] | -
PC (1-16:1, 2-18:1) diacylglycerol (1-18:1, 2-18:1) acyltransferase, ER membrane | diglyceride (1-18:1, 2-18:1) + phosphatidylcholine (1-16:1, 2-18:1) <=> triglyceride (1-18:1, 2-18:1, 3-18:1) + 1-acylglycerophosphocholine (16:1) | cytoplasm | - | LRO1 [YNR008W] | -
PC (1-18:0, 2-18:1) diacylglycerol (1-18:1, 2-18:1) acyltransferase, ER membrane | diglyceride (1-18:1, 2-18:1) + phosphatidylcholine (1-18:0, 2-18:1) <=> triglyceride (1-18:1, 2-18:1, 3-18:1) + 1-acylglycerophosphocholine (18:0) | cytoplasm | - | LRO1 [YNR008W] | -
diacylglycerol acyltransferase (1-16:1, 2-16:1, 3-18:0), ER membrane | stearoyl-CoA + diglyceride (1-16:1, 2-16:1) => CoA + triglyceride (1-16:1, 2-16:1, 3-18:0) | cytoplasm | - | ARE1 [YCR048W] or ARE2 [YNR019W] or DGA1 [YOR245C] | -
diacylglycerol acyltransferase (1-16:1, 2-16:1, 3-18:1), ER membrane | oleoyl-CoA + diglyceride (1-16:1, 2-16:1) => CoA + triglyceride (1-16:1, 2-16:1, 3-18:1) | cytoplasm | - | ARE1 [YCR048W] or ARE2 [YNR019W] or DGA1 [YOR245C] | -
glycerol-3-phosphate acyltransferase (18:0), ER membrane | 2 H+ + stearoyl-CoA + glycerol 3-phosphate => CoA + 1-acyl-sn-glycerol 3-phosphate (18:0) | cytoplasm | - | GPT2 [YKR067W] | -
1-acyl-sn-glycerol-3-phosphate acyltransferase (1-18:0, 2-16:1), ER membrane | palmitoleoyl-CoA(4-) + 1-acyl-sn-glycerol 3-phosphate (18:0) => CoA + phosphatidate (1-18:0, 2-16:1) | cytoplasm | - | ALE1 [YOR175C] | -
glycerol-3-phosphate acyltransferase (16:0), lipid particle | glycerol 3-phosphate + 2 H+ + palmitoyl-CoA => CoA + 1-acyl-sn-glycerol 3-phosphate (16:0) | cytoplasm | - | GPT2 [YKR067W] | -
1-acyl-sn-glycerol-3-phosphate acyltransferase (1-16:0, 2-18:1), lipid particle | oleoyl-CoA + 1-acyl-sn-glycerol 3-phosphate (16:0) => CoA + phosphatidate (1-16:0, 2-18:1) | cytoplasm | - | SLC1 [YDL052C] or TGL4 [YKR089C] or TGL5 [YOR081C] | -
diacylglycerol acyltransferase (1-16:0, 2-16:1, 3-16:0), ER membrane | palmitoyl-CoA + diglyceride (1-16:0, 2-16:1) => CoA + triglyceride (1-16:0, 2-16:1, 3-16:0) | cytoplasm | - | ARE1 [YCR048W] or ARE2 [YNR019W] or DGA1 [YOR245C] | -
diacylglycerol acyltransferase (1-16:0, 2-18:1, 3-16:0), ER membrane | palmitoyl-CoA + diglyceride (1-16:0, 2-18:1) => CoA + triglyceride (1-16:0, 2-18:1, 3-16:0) | cytoplasm | - | ARE1 [YCR048W] or ARE2 [YNR019W] or DGA1 [YOR245C] | -
diacylglycerol acyltransferase (1-16:1, 2-18:1, 3-16:0), ER membrane | palmitoyl-CoA + diglyceride (1-16:1, 2-18:1) => CoA + triglyceride (1-16:1, 2-18:1, 3-16:0) | cytoplasm | - | ARE1 [YCR048W] or ARE2 [YNR019W] or DGA1 [YOR245C] | -
diacylglycerol acyltransferase (1-18:0, 2-16:1, 3-16:0), ER membrane | palmitoyl-CoA + diglyceride (1-18:0, 2-16:1) => CoA + triglyceride (1-18:0, 2-16:1, 3-16:0) | cytoplasm | - | ARE1 [YCR048W] or ARE2 [YNR019W] or DGA1 [YOR245C] | -
diacylglycerol acyltransferase (1-18:0, 2-18:1, 3-16:0), ER membrane | palmitoyl-CoA + diglyceride (1-18:0, 2-18:1) => CoA + triglyceride (1-18:0, 2-18:1, 3-16:0) | cytoplasm | - | ARE1 [YCR048W] or ARE2 [YNR019W] or DGA1 [YOR245C] | -
diacylglycerol acyltransferase (1-18:1, 2-16:1, 3-16:0), ER membrane | palmitoyl-CoA + diglyceride (1-18:1, 2-16:1) => CoA + triglyceride (1-18:1, 2-16:1, 3-16:0) | cytoplasm | - | ARE1 [YCR048W] or ARE2 [YNR019W] or DGA1 [YOR245C] | -
diacylglycerol acyltransferase (1-18:1, 2-18:1, 3-16:0), ER membrane | palmitoyl-CoA + diglyceride (1-18:1, 2-18:1) => CoA + triglyceride (1-18:1, 2-18:1, 3-16:0) | cytoplasm | - | ARE1 [YCR048W] or ARE2 [YNR019W] or DGA1 [YOR245C] | -
diacylglycerol acyltransferase (1-16:0, 2-16:1, 3-16:1), ER membrane | palmitoleoyl-CoA(4-) + diglyceride (1-16:0, 2-16:1) => CoA + triglyceride (1-16:0, 2-16:1, 3-16:1) | cytoplasm | - | ARE1 [YCR048W] or ARE2 [YNR019W] or DGA1 [YOR245C] | -
diacylglycerol acyltransferase (1-16:0, 2-18:1, 3-16:1), ER membrane | palmitoleoyl-CoA(4-) + diglyceride (1-16:0, 2-18:1) => CoA + triglyceride (1-16:0, 2-18:1, 3-16:1) | cytoplasm | - | ARE1 [YCR048W] or ARE2 [YNR019W] or DGA1 [YOR245C] | -
diacylglycerol acyltransferase (1-16:1, 2-18:1, 3-16:1), ER membrane | palmitoleoyl-CoA(4-) + diglyceride (1-16:1, 2-18:1) => CoA + triglyceride (1-16:1, 2-18:1, 3-16:1) | cytoplasm | - | ARE1 [YCR048W] or ARE2 [YNR019W] or DGA1 [YOR245C] | -
diacylglycerol acyltransferase (1-18:0, 2-16:1, 3-16:1), ER membrane | palmitoleoyl-CoA(4-) + diglyceride (1-18:0, 2-16:1) => CoA + triglyceride (1-18:0, 2-16:1, 3-16:1) | cytoplasm | - | ARE1 [YCR048W] or ARE2 [YNR019W] or DGA1 [YOR245C] | -
diacylglycerol acyltransferase (1-18:0, 2-18:1, 3-16:1), ER membrane | palmitoleoyl-CoA(4-) + diglyceride (1-18:0, 2-18:1) => CoA + triglyceride (1-18:0, 2-18:1, 3-16:1) | cytoplasm | - | ARE1 [YCR048W] or ARE2 [YNR019W] or DGA1 [YOR245C] | -
diacylglycerol acyltransferase (1-18:1, 2-16:1, 3-16:1), ER membrane | palmitoleoyl-CoA(4-) + diglyceride (1-18:1, 2-16:1) => CoA + triglyceride (1-18:1, 2-16:1, 3-16:1) | cytoplasm | - | ARE1 [YCR048W] or ARE2 [YNR019W] or DGA1 [YOR245C] | -
diacylglycerol acyltransferase (1-18:1, 2-18:1, 3-16:1), ER membrane | palmitoleoyl-CoA(4-) + diglyceride (1-18:1, 2-18:1) => CoA + triglyceride (1-18:1, 2-18:1, 3-16:1) | cytoplasm | - | ARE1 [YCR048W] or ARE2 [YNR019W] or DGA1 [YOR245C] | -
diacylglycerol acyltransferase (1-16:0, 2-16:1, 3-18:0), ER membrane | stearoyl-CoA + diglyceride (1-16:0, 2-16:1) => CoA + triglyceride (1-16:0, 2-16:1, 3-18:0) | cytoplasm | - | ARE1 [YCR048W] or ARE2 [YNR019W] or DGA1 [YOR245C] | -
diacylglycerol acyltransferase (1-16:0, 2-18:1, 3-18:0), ER membrane | stearoyl-CoA + diglyceride (1-16:0, 2-18:1) => CoA + triglyceride (1-16:0, 2-18:1, 3-18:0) | cytoplasm | - | ARE1 [YCR048W] or ARE2 [YNR019W] or DGA1 [YOR245C] | -
diacylglycerol acyltransferase (1-16:1, 2-18:1, 3-18:0), ER membrane | stearoyl-CoA + diglyceride (1-16:1, 2-18:1) => CoA + triglyceride (1-16:1, 2-18:1, 3-18:0) | cytoplasm | - | ARE1 [YCR048W] or ARE2 [YNR019W] or DGA1 [YOR245C] | -
diacylglycerol acyltransferase (1-18:0, 2-16:1, 3-18:0), ER membrane | stearoyl-CoA + diglyceride (1-18:0, 2-16:1) => CoA + triglyceride (1-18:0, 2-16:1, 3-18:0) | cytoplasm | - | ARE1 [YCR048W] or ARE2 [YNR019W] or DGA1 [YOR245C] | -
diacylglycerol acyltransferase (1-18:0, 2-18:1, 3-18:0), ER membrane | stearoyl-CoA + diglyceride (1-18:0, 2-18:1) => CoA + triglyceride (1-18:0, 2-18:1, 3-18:0) | cytoplasm | - | ARE1 [YCR048W] or ARE2 [YNR019W] or DGA1 [YOR245C] | -
diacylglycerol acyltransferase (1-18:1, 2-16:1, 3-18:0), ER membrane | stearoyl-CoA + diglyceride (1-18:1, 2-16:1) => CoA + triglyceride (1-18:1, 2-16:1, 3-18:0) | cytoplasm | - | ARE1 [YCR048W] or ARE2 [YNR019W] or DGA1 [YOR245C] | -
diacylglycerol acyltransferase (1-18:1, 2-18:1, 3-18:0), ER membrane | stearoyl-CoA + diglyceride (1-18:1, 2-18:1) => CoA + triglyceride (1-18:1, 2-18:1, 3-18:0) | cytoplasm | - | ARE1 [YCR048W] or ARE2 [YNR019W] or DGA1 [YOR245C] | -
diacylglycerol acyltransferase (1-16:0, 2-16:1, 3-18:1), ER membrane | oleoyl-CoA + diglyceride (1-16:0, 2-16:1) => CoA + triglyceride (1-16:0, 2-16:1, 3-18:1) | cytoplasm | - | ARE1 [YCR048W] or ARE2 [YNR019W] or DGA1 [YOR245C] | -
diacylglycerol acyltransferase (1-16:0, 2-18:1, 3-18:1), ER membrane | oleoyl-CoA + diglyceride (1-16:0, 2-18:1) => CoA + triglyceride (1-16:0, 2-18:1, 3-18:1) | cytoplasm | - | ARE1 [YCR048W] or ARE2 [YNR019W] or DGA1 [YOR245C] | -
diacylglycerol acyltransferase (1-16:1, 2-18:1, 3-18:1), ER membrane | oleoyl-CoA + diglyceride (1-16:1, 2-18:1) => CoA + triglyceride (1-16:1, 2-18:1, 3-18:1) | cytoplasm | - | ARE1 [YCR048W] or ARE2 [YNR019W] or DGA1 [YOR245C] | -
diacylglycerol acyltransferase (1-18:0, 2-16:1, 3-18:1), ER membrane | oleoyl-CoA + diglyceride (1-18:0, 2-16:1) => CoA + triglyceride (1-18:0, 2-16:1, 3-18:1) | cytoplasm | - | ARE1 [YCR048W] or ARE2 [YNR019W] or DGA1 [YOR245C] | -
diacylglycerol acyltransferase (1-18:0, 2-18:1, 3-18:1), ER membrane | oleoyl-CoA + diglyceride (1-18:0, 2-18:1) => CoA + triglyceride (1-18:0, 2-18:1, 3-18:1) | cytoplasm | - | ARE1 [YCR048W] or ARE2 [YNR019W] or DGA1 [YOR245C] | -
diacylglycerol acyltransferase (1-18:1, 2-16:1, 3-18:1), ER membrane | oleoyl-CoA + diglyceride (1-18:1, 2-16:1) => CoA + triglyceride (1-18:1, 2-16:1, 3-18:1) | cytoplasm | - | ARE1 [YCR048W] or ARE2 [YNR019W] or DGA1 [YOR245C] | -
diacylglycerol acyltransferase (1-18:1, 2-18:1, 3-18:1), ER membrane | oleoyl-CoA + diglyceride (1-18:1, 2-18:1) => CoA + triglyceride (1-18:1, 2-18:1, 3-18:1) | cytoplasm | - | ARE1 [YCR048W] or ARE2 [YNR019W] or DGA1 [YOR245C] | -
lysoPA phosphatase (16:0), vacuolar membrane | H2O + 1-acyl-sn-glycerol 3-phosphate (16:0) => phosphate + 2 H+ + 1-monoglyceride (16:0) | cytoplasm | - | DPP1 [YDR284C] | -
lysoPA phosphatase (16:1), vacuolar membrane | H2O + 1-acyl-sn-glycerol 3-phosphate (16:1) => phosphate + 2 H+ + 1-monoglyceride (16:1) | cytoplasm | - | DPP1 [YDR284C] | -
lysoPA phosphatase (18:0), vacuolar membrane | H2O + 1-acyl-sn-glycerol 3-phosphate (18:0) => phosphate + 2 H+ + 1-monoglyceride (18:0) | cytoplasm | - | DPP1 [YDR284C] | -
lysoPA phosphatase (18:1), vacuolar membrane | H2O + 1-acyl-sn-glycerol 3-phosphate (18:1) => phosphate + 2 H+ + 1-monoglyceride (18:1) | cytoplasm | - | DPP1 [YDR284C] | -
lysoPE (1-16:0) oleoyl-CoA acyltransferase, lipid particle | oleoyl-CoA + 1-acylglycerophosphoethanolamine (16:0) => CoA + phosphatidylethanolamine (1-16:0, 2-18:1) | cytoplasm | - | TGL3 [YMR313C] | -
lysoPE (1-16:1) oleoyl-CoA acyltransferase, lipid particle | oleoyl-CoA + 1-acylglycerophosphoethanolamine (16:1) => CoA + phosphatidylethanolamine (1-16:1, 2-18:1) | cytoplasm | - | TGL3 [YMR313C] | -
lysoPE (1-18:0) oleoyl-CoA acyltransferase, lipid particle | oleoyl-CoA + 1-acylglycerophosphoethanolamine (18:0) => CoA + phosphatidylethanolamine (1-18:0, 2-18:1) | cytoplasm | - | TGL3 [YMR313C] | -
lysoPE (1-18:1) oleoyl-CoA acyltransferase, lipid particle | oleoyl-CoA + 1-acylglycerophosphoethanolamine (18:1) => CoA + phosphatidylethanolamine (1-18:1, 2-18:1) | cytoplasm | - | TGL3 [YMR313C] | -
PA kinase (1-16:0, 2-16:1), Golgi membrane | phosphatidate (1-16:0, 2-16:1) + H+ + ATP <=> ADP + 1,2-diacylglycerol 3-diphosphate (1-16:0, 2-16:1) | cytoplasm | - | - | -
PA kinase (1-16:1, 2-16:1), Golgi membrane | phosphatidate (1-16:1, 2-16:1) + H+ + ATP <=> ADP + 1,2-diacylglycerol 3-diphosphate (1-16:1, 2-16:1) | cytoplasm | - | - | -
PA kinase (1-18:0, 2-16:1), Golgi membrane | phosphatidate (1-18:0, 2-16:1) + H+ + ATP <=> ADP + 1,2-diacylglycerol 3-diphosphate (1-18:0, 2-16:1) | cytoplasm | - | - | -
PA kinase (1-18:1, 2-16:1), Golgi membrane | phosphatidate (1-18:1, 2-16:1) + H+ + ATP <=> ADP + 1,2-diacylglycerol 3-diphosphate (1-18:1, 2-16:1) | cytoplasm | - | - | -
PA kinase (1-16:0, 2-18:1), Golgi membrane | phosphatidate (1-16:0, 2-18:1) + H+ + ATP <=> ADP + 1,2-diacylglycerol 3-diphosphate (1-16:0, 2-18:1) | cytoplasm | - | - | -
PA kinase (1-16:1, 2-18:1), Golgi membrane | phosphatidate (1-16:1, 2-18:1) + H+ + ATP <=> ADP + 1,2-diacylglycerol 3-diphosphate (1-16:1, 2-18:1) | cytoplasm | - | - | -
PA kinase (1-18:0, 2-18:1), Golgi membrane | phosphatidate (1-18:0, 2-18:1) + H+ + ATP <=> ADP + 1,2-diacylglycerol 3-diphosphate (1-18:0, 2-18:1) | cytoplasm | - | - | -
PA kinase (1-18:1, 2-18:1), Golgi membrane | phosphatidate (1-18:1, 2-18:1) + H+ + ATP <=> ADP + 1,2-diacylglycerol 3-diphosphate (1-18:1, 2-18:1) | cytoplasm | - | - | -
acyl-CoA:sn-glycerol-3-phosphate 1-O-acyltransferase | Acyl-CoA + 1-acyl-sn-glycerol 3-phosphate <=> CoA + 1,2-diacyl-sn-glycerol 3-phosphate | cytoplasm | - | ICT1 [YLR099C] or LOA1 [YPR139C] | -
D-Glyceraldehyde:NAD+ oxidoreductase | D-glyceraldehyde + H2O + NAD <=> 2 H+ + NADH + D-Glycerate | cytoplasm | - | HFD1 [YMR110C] | -
Glycerol-2-phosphate phosphohydrolase | H2O + glycerol 2-phosphate(2-) => glycerol + phosphate | cytoplasm | - | - | -
glycerol-1-phosphate phosphohydrolase | H2O + glycerol 1-phosphate => glycerol + phosphate | cytoplasm | - | GPP1 [YIL053W] or GPP2 [YER062C] | -
PA phosphatase (1-16:0, 2-16:1), vacuolar membrane | phosphatidate (1-16:0, 2-16:1) + H2O => phosphate + diglyceride (1-16:0, 2-16:1) + 2 H+ | cytoplasm | - | DPP1 [YDR284C] | -
PA phosphatase (1-16:0, 2-18:1), vacuolar membrane | H2O + phosphatidate (1-16:0, 2-18:1) => phosphate + diglyceride (1-16:0, 2-18:1) + 2 H+ | cytoplasm | - | DPP1 [YDR284C] | -
PA phosphatase (1-16:1, 2-16:1), vacuolar membrane | H2O + phosphatidate (1-16:1, 2-16:1) => phosphate + diglyceride (1-16:1, 2-16:1) + 2 H+ | cytoplasm | - | DPP1 [YDR284C] | -
PA phosphatase (1-16:1, 2-18:1), vacuolar membrane | H2O + phosphatidate (1-16:1, 2-18:1) => phosphate + diglyceride (1-16:1, 2-18:1) + 2 H+ | cytoplasm | - | DPP1 [YDR284C] | -
PA phosphatase (1-18:0, 2-16:1), vacuolar membrane | H2O + phosphatidate (1-18:0, 2-16:1) => phosphate + diglyceride (1-18:0, 2-16:1) + 2 H+ | cytoplasm | - | DPP1 [YDR284C] | -
PA phosphatase (1-18:0, 2-18:1), vacuolar membrane | H2O + phosphatidate (1-18:0, 2-18:1) => phosphate + diglyceride (1-18:0, 2-18:1) + 2 H+ | cytoplasm | - | DPP1 [YDR284C] | -
PA phosphatase (1-18:1, 2-16:1), vacuolar membrane | H2O + phosphatidate (1-18:1, 2-16:1) => phosphate + diglyceride (1-18:1, 2-16:1) + 2 H+ | cytoplasm | - | DPP1 [YDR284C] | -
PA phosphatase (1-18:1, 2-18:1), vacuolar membrane | H2O + phosphatidate (1-18:1, 2-18:1) => phosphate + diglyceride (1-18:1, 2-18:1) + 2 H+ | cytoplasm | - | DPP1 [YDR284C] | -
diacylglycerol acyltransferase (1-16:0, 2-16:1, 3-16:0), lipid particle | palmitoyl-CoA + diglyceride (1-16:0, 2-16:1) => CoA + triglyceride (1-16:0, 2-16:1, 3-16:0) | cytoplasm | - | DGA1 [YOR245C] | -
TAG lipase (1-16:0, 2-16:1, 3-16:0), lipid particle | triglyceride (1-16:0, 2-16:1, 3-16:0) + H2O => H+ + palmitate + diglyceride (1-16:0, 2-16:1) | cytoplasm | - | LDH1 [YBR204C] or TGL4 [YKR089C] or TGL3 [YMR313C] or TGL5 [YOR081C] or ATG15 [YCR068W] | -
diacylglycerol acyltransferase (1-16:0, 2-16:1, 3-16:1), lipid particle | palmitoleoyl-CoA(4-) + diglyceride (1-16:0, 2-16:1) => CoA + triglyceride (1-16:0, 2-16:1, 3-16:1) | cytoplasm | - | DGA1 [YOR245C] | -
TAG lipase (1-16:0, 2-16:1, 3-16:1), lipid particle | triglyceride (1-16:0, 2-16:1, 3-16:1) + H2O => H+ + palmitoleate + diglyceride (1-16:0, 2-16:1) | cytoplasm | - | LDH1 [YBR204C] or TGL4 [YKR089C] or TGL3 [YMR313C] or TGL5 [YOR081C] | -
diacylglycerol acyltransferase (1-16:0, 2-16:1, 3-18:0), lipid particle | stearoyl-CoA + diglyceride (1-16:0, 2-16:1) => CoA + triglyceride (1-16:0, 2-16:1, 3-18:0) | cytoplasm | - | DGA1 [YOR245C] | -
TAG lipase (1-16:0, 2-16:1, 3-18:0), lipid particle | triglyceride (1-16:0, 2-16:1, 3-18:0) + H2O => H+ + stearate + diglyceride (1-16:0, 2-16:1) | cytoplasm | - | LDH1 [YBR204C] or TGL4 [YKR089C] or TGL3 [YMR313C] or TGL5 [YOR081C] | -
diacylglycerol acyltransferase (1-16:0, 2-16:1, 3-18:1), lipid particle | oleoyl-CoA + diglyceride (1-16:0, 2-16:1) => CoA + triglyceride (1-16:0, 2-16:1, 3-18:1) | cytoplasm | - | DGA1 [YOR245C] | -
TAG lipase (1-16:0, 2-16:1, 3-18:1), lipid particle | triglyceride (1-16:0, 2-16:1, 3-18:1) + H2O => H+ + oleate + diglyceride (1-16:0, 2-16:1) | cytoplasm | - | LDH1 [YBR204C] or TGL4 [YKR089C] or TGL3 [YMR313C] or TGL5 [YOR081C] | -
DAG lipase (1-16:0, 2-16:1), lipid particle | diglyceride (1-16:0, 2-16:1) + H2O => H+ + palmitoleate + 1-monoglyceride (16:0) | cytoplasm | - | TGL3 [YMR313C] | -
MAG lipase (1-16:0), lipid particle | H2O + 1-monoglyceride (16:0) => H+ + palmitate + glycerol | cytoplasm | - | YJU3 [YKL094W] | -
diacylglycerol acyltransferase (1-16:0, 2-18:1, 3-16:0), lipid particle | palmitoyl-CoA + diglyceride (1-16:0, 2-18:1) => CoA + triglyceride (1-16:0, 2-18:1, 3-16:0) | cytoplasm | - | DGA1 [YOR245C] | -
TAG lipase (1-16:0, 2-18:1, 3-16:0), lipid particle | triglyceride (1-16:0, 2-18:1, 3-16:0) + H2O => H+ + palmitate + diglyceride (1-16:0, 2-18:1) | cytoplasm | - | LDH1 [YBR204C] or TGL4 [YKR089C] or TGL3 [YMR313C] or TGL5 [YOR081C] | -
diacylglycerol acyltransferase (1-16:0, 2-18:1, 3-16:1), lipid particle | palmitoleoyl-CoA(4-) + diglyceride (1-16:0, 2-18:1) => CoA + triglyceride (1-16:0, 2-18:1, 3-16:1) | cytoplasm | - | DGA1 [YOR245C] | -
TAG lipase (1-16:0, 2-18:1, 3-16:1), lipid particle | triglyceride (1-16:0, 2-18:1, 3-16:1) + H2O => H+ + palmitoleate + diglyceride (1-16:0, 2-18:1) | cytoplasm | - | LDH1 [YBR204C] or TGL4 [YKR089C] or TGL3 [YMR313C] or TGL5 [YOR081C] | -
diacylglycerol acyltransferase (1-16:0, 2-18:1, 3-18:0), lipid particle | stearoyl-CoA + diglyceride (1-16:0, 2-18:1) => CoA + triglyceride (1-16:0, 2-18:1, 3-18:0) | cytoplasm | - | DGA1 [YOR245C] | -
TAG lipase (1-16:0, 2-18:1, 3-18:0), lipid particle | triglyceride (1-16:0, 2-18:1, 3-18:0) + H2O => H+ + stearate + diglyceride (1-16:0, 2-18:1) | cytoplasm | - | LDH1 [YBR204C] or TGL4 [YKR089C] or TGL3 [YMR313C] or TGL5 [YOR081C] | -
diacylglycerol acyltransferase (1-16:0, 2-18:1, 3-18:1), lipid particle | oleoyl-CoA + diglyceride (1-16:0, 2-18:1) => CoA + triglyceride (1-16:0, 2-18:1, 3-18:1) | cytoplasm | - | DGA1 [YOR245C] | -
TAG lipase (1-16:0, 2-18:1, 3-18:1), lipid particle | triglyceride (1-16:0, 2-18:1, 3-18:1) + H2O => H+ + oleate + diglyceride (1-16:0, 2-18:1) | cytoplasm | - | LDH1 [YBR204C] or TGL4 [YKR089C] or TGL3 [YMR313C] or TGL5 [YOR081C] | -
DAG lipase (1-16:0, 2-18:1), lipid particle | diglyceride (1-16:0, 2-18:1) + H2O => H+ + oleate + 1-monoglyceride (16:0) | cytoplasm | - | TGL3 [YMR313C] | -
diacylglycerol acyltransferase (1-16:1, 2-16:1, 3-16:0), lipid particle | palmitoyl-CoA + diglyceride (1-16:1, 2-16:1) => CoA + triglyceride (1-16:1, 2-16:1, 3-16:0) | cytoplasm | - | DGA1 [YOR245C] | -
TAG lipase (1-16:1, 2-16:1, 3-16:0), lipid particle | triglyceride (1-16:1, 2-16:1, 3-16:0) + H2O => H+ + palmitate + diglyceride (1-16:1, 2-16:1) | cytoplasm | - | LDH1 [YBR204C] or TGL4 [YKR089C] or TGL3 [YMR313C] or TGL5 [YOR081C] | -
diacylglycerol acyltransferase (1-16:1, 2-16:1, 3-16:1), lipid particle | palmitoleoyl-CoA(4-) + diglyceride (1-16:1, 2-16:1) => CoA + triglyceride (1-16:1, 2-16:1, 3-16:1) | cytoplasm | - | DGA1 [YOR245C] | -
TAG lipase (1-16:1, 2-16:1, 3-16:1), lipid particle | triglyceride (1-16:1, 2-16:1, 3-16:1) + H2O => H+ + palmitoleate + diglyceride (1-16:1, 2-16:1) | cytoplasm | - | LDH1 [YBR204C] or TGL4 [YKR089C] or TGL3 [YMR313C] or TGL5 [YOR081C] | -
diacylglycerol acyltransferase (1-16:1, 2-16:1, 3-18:0), lipid particle | stearoyl-CoA + diglyceride (1-16:1, 2-16:1) => CoA + triglyceride (1-16:1, 2-16:1, 3-18:0) | cytoplasm | - | DGA1 [YOR245C] | -
TAG lipase (1-16:1, 2-16:1, 3-18:0), lipid particle | triglyceride (1-16:1, 2-16:1, 3-18:0) + H2O => H+ + stearate + diglyceride (1-16:1, 2-16:1) | cytoplasm | - | LDH1 [YBR204C] or TGL4 [YKR089C] or TGL3 [YMR313C] or TGL5 [YOR081C] | -
diacylglycerol acyltransferase (1-16:1, 2-16:1, 3-18:1), lipid particle | oleoyl-CoA + diglyceride (1-16:1, 2-16:1) => CoA + triglyceride (1-16:1, 2-16:1, 3-18:1) | cytoplasm | - | DGA1 [YOR245C] | -
TAG lipase (1-16:1, 2-16:1, 3-18:1), lipid particle | triglyceride (1-16:1, 2-16:1, 3-18:1) + H2O => H+ + oleate + diglyceride (1-16:1, 2-16:1) | cytoplasm | - | LDH1 [YBR204C] or TGL4 [YKR089C] or TGL3 [YMR313C] or TGL5 [YOR081C] | -
DAG lipase (1-16:1, 2-16:1), lipid particle | diglyceride (1-16:1, 2-16:1) + H2O => H+ + palmitoleate + 1-monoglyceride (16:1) | cytoplasm | - | ATG15 [YCR068W] or TGL3 [YMR313C] | -
MAG lipase (1-16:1), lipid particle | H2O + 1-monoglyceride (16:1) => H+ + palmitoleate + glycerol | cytoplasm | - | YJU3 [YKL094W] | -
diacylglycerol acyltransferase (1-16:1, 2-18:1, 3-16:0), lipid particle | palmitoyl-CoA + diglyceride (1-16:1, 2-18:1) => CoA + triglyceride (1-16:1, 2-18:1, 3-16:0) | cytoplasm | - | DGA1 [YOR245C] | -
TAG lipase (1-16:1, 2-18:1, 3-16:0), lipid particle | triglyceride (1-16:1, 2-18:1, 3-16:0) + H2O => H+ + palmitate + diglyceride (1-16:1, 2-18:1) | cytoplasm | - | LDH1 [YBR204C] or TGL4 [YKR089C] or TGL3 [YMR313C] or TGL5 [YOR081C] | -
diacylglycerol acyltransferase (1-16:1, 2-18:1, 3-16:1), lipid particle | palmitoleoyl-CoA(4-) + diglyceride (1-16:1, 2-18:1) => CoA + triglyceride (1-16:1, 2-18:1, 3-16:1) | cytoplasm | - | DGA1 [YOR245C] | -
TAG lipase (1-16:1, 2-18:1, 3-16:1), lipid particle | triglyceride (1-16:1, 2-18:1, 3-16:1) + H2O => H+ + palmitoleate + diglyceride (1-16:1, 2-18:1) | cytoplasm | - | LDH1 [YBR204C] or TGL4 [YKR089C] or TGL3 [YMR313C] or TGL5 [YOR081C] | -
diacylglycerol acyltransferase (1-16:1, 2-18:1, 3-18:0), lipid particle | stearoyl-CoA + diglyceride (1-16:1, 2-18:1) => CoA + triglyceride (1-16:1, 2-18:1, 3-18:0) | cytoplasm | - | DGA1 [YOR245C] | -
TAG lipase (1-16:1, 2-18:1, 3-18:0), lipid particle | triglyceride (1-16:1, 2-18:1, 3-18:0) + H2O => H+ + stearate + diglyceride (1-16:1, 2-18:1) | cytoplasm | - | LDH1 [YBR204C] or TGL4 [YKR089C] or TGL3 [YMR313C] or TGL5 [YOR081C] | -
diacylglycerol acyltransferase (1-16:1, 2-18:1, 3-18:1), lipid particle | oleoyl-CoA + diglyceride (1-16:1, 2-18:1) => CoA + triglyceride (1-16:1, 2-18:1, 3-18:1) | cytoplasm | - | DGA1 [YOR245C] | -
TAG lipase (1-16:1, 2-18:1, 3-18:1), lipid particle | triglyceride (1-16:1, 2-18:1, 3-18:1) + H2O => H+ + oleate + diglyceride (1-16:1, 2-18:1) | cytoplasm | - | LDH1 [YBR204C] or TGL4 [YKR089C] or TGL3 [YMR313C] or TGL5 [YOR081C] | -
DAG lipase (1-16:1, 2-18:1), lipid particle | diglyceride (1-16:1, 2-18:1) + H2O => H+ + oleate + 1-monoglyceride (16:1) | cytoplasm | - | TGL3 [YMR313C] | -
diacylglycerol acyltransferase (1-18:0, 2-16:1, 3-16:0), lipid particle | palmitoyl-CoA + diglyceride (1-18:0, 2-16:1) => CoA + triglyceride (1-18:0, 2-16:1, 3-16:0) | cytoplasm | - | DGA1 [YOR245C] | -
TAG lipase (1-18:0, 2-16:1, 3-16:0), lipid particle | triglyceride (1-18:0, 2-16:1, 3-16:0) + H2O => H+ + palmitate + diglyceride (1-18:0, 2-16:1) | cytoplasm | - | LDH1 [YBR204C] or TGL4 [YKR089C] or TGL3 [YMR313C] or TGL5 [YOR081C] | -
diacylglycerol acyltransferase (1-18:0, 2-16:1, 3-16:1), lipid particle | palmitoleoyl-CoA(4-) + diglyceride (1-18:0, 2-16:1) => CoA + triglyceride (1-18:0, 2-16:1, 3-16:1) | cytoplasm | - | DGA1 [YOR245C] | -
TAG lipase (1-18:0, 2-16:1, 3-16:1), lipid particle | triglyceride (1-18:0, 2-16:1, 3-16:1) + H2O => H+ + palmitoleate + diglyceride (1-18:0, 2-16:1) | cytoplasm | - | LDH1 [YBR204C] or TGL4 [YKR089C] or TGL3 [YMR313C] or TGL5 [YOR081C] | -
diacylglycerol acyltransferase (1-18:0, 2-16:1, 3-18:0), lipid particle | stearoyl-CoA + diglyceride (1-18:0, 2-16:1) => CoA + triglyceride (1-18:0, 2-16:1, 3-18:0) | cytoplasm | - | DGA1 [YOR245C] | -
TAG lipase (1-18:0, 2-16:1, 3-18:0), lipid particle | triglyceride (1-18:0, 2-16:1, 3-18:0) + H2O => H+ + stearate + diglyceride (1-18:0, 2-16:1) | cytoplasm | - | LDH1 [YBR204C] or TGL4 [YKR089C] or TGL3 [YMR313C] or TGL5 [YOR081C] | -
diacylglycerol acyltransferase (1-18:0, 2-16:1, 3-18:1), lipid particle | oleoyl-CoA + diglyceride (1-18:0, 2-16:1) => CoA + triglyceride (1-18:0, 2-16:1, 3-18:1) | cytoplasm | - | DGA1 [YOR245C] | -
TAG lipase (1-18:0, 2-16:1, 3-18:1), lipid particle | triglyceride (1-18:0, 2-16:1, 3-18:1) + H2O => H+ + oleate + diglyceride (1-18:0, 2-16:1) | cytoplasm | - | LDH1 [YBR204C] or TGL4 [YKR089C] or TGL3 [YMR313C] or TGL5 [YOR081C] | -
DAG lipase (1-18:0, 2-16:1), lipid particle | diglyceride (1-18:0, 2-16:1) + H2O => H+ + palmitoleate + 1-monoglyceride (18:0) | cytoplasm | - | TGL3 [YMR313C] | -
MAG lipase (1-18:0), lipid particle | H2O + 1-monoglyceride (18:0) => H+ + stearate + glycerol | cytoplasm | - | YJU3 [YKL094W] | -
diacylglycerol acyltransferase (1-18:0, 2-18:1, 3-16:0), lipid particle | palmitoyl-CoA + diglyceride (1-18:0, 2-18:1) => CoA + triglyceride (1-18:0, 2-18:1, 3-16:0) | cytoplasm | - | DGA1 [YOR245C] | -
TAG lipase (1-18:0, 2-18:1, 3-16:0), lipid particle | triglyceride (1-18:0, 2-18:1, 3-16:0) + H2O => H+ + palmitate + diglyceride (1-18:0, 2-18:1) | cytoplasm | - | LDH1 [YBR204C] or TGL4 [YKR089C] or TGL3 [YMR313C] or TGL5 [YOR081C] | -
diacylglycerol acyltransferase (1-18:0, 2-18:1, 3-16:1), lipid particle | palmitoleoyl-CoA(4-) + diglyceride (1-18:0, 2-18:1) => CoA + triglyceride (1-18:0, 2-18:1, 3-16:1) | cytoplasm | - | DGA1 [YOR245C] | -
TAG lipase (1-18:0, 2-18:1, 3-16:1), lipid particle | triglyceride (1-18:0, 2-18:1, 3-16:1) + H2O => H+ + palmitoleate + diglyceride (1-18:0, 2-18:1) | cytoplasm | - | LDH1 [YBR204C] or TGL4 [YKR089C] or TGL3 [YMR313C] or TGL5 [YOR081C] | -
diacylglycerol acyltransferase (1-18:0, 2-18:1, 3-18:0), lipid particle | stearoyl-CoA + diglyceride (1-18:0, 2-18:1) => CoA + triglyceride (1-18:0, 2-18:1, 3-18:0) | cytoplasm | - | DGA1 [YOR245C] | -
TAG lipase (1-18:0, 2-18:1, 3-18:0), lipid particle | triglyceride (1-18:0, 2-18:1, 3-18:0) + H2O => H+ + stearate + diglyceride (1-18:0, 2-18:1) | cytoplasm | - | LDH1 [YBR204C] or TGL4 [YKR089C] or TGL3 [YMR313C] or TGL5 [YOR081C] | -
diacylglycerol acyltransferase (1-18:0, 2-18:1, 3-18:1), lipid particle | oleoyl-CoA + diglyceride (1-18:0, 2-18:1) => CoA + triglyceride (1-18:0, 2-18:1, 3-18:1) | cytoplasm | - | DGA1 [YOR245C] | -
TAG lipase (1-18:0, 2-18:1, 3-18:1), lipid particle | triglyceride (1-18:0, 2-18:1, 3-18:1) + H2O => H+ + oleate + diglyceride (1-18:0, 2-18:1) | cytoplasm | - | LDH1 [YBR204C] or TGL4 [YKR089C] or TGL3 [YMR313C] or TGL5 [YOR081C] | -
DAG lipase (1-18:0, 2-18:1), lipid particle | diglyceride (1-18:0, 2-18:1) + H2O => H+ + oleate + 1-monoglyceride (18:0) | cytoplasm | - | TGL3 [YMR313C] | -
diacylglycerol acyltransferase (1-18:1, 2-16:1, 3-16:0), lipid particle | palmitoyl-CoA + diglyceride (1-18:1, 2-16:1) => CoA + triglyceride (1-18:1, 2-16:1, 3-16:0) | cytoplasm | - | DGA1 [YOR245C] | -
TAG lipase (1-18:1, 2-16:1, 3-16:0), lipid particle | triglyceride (1-18:1, 2-16:1, 3-16:0) + H2O => H+ + palmitate + diglyceride (1-18:1, 2-16:1) | cytoplasm | - | LDH1 [YBR204C] or TGL4 [YKR089C] or TGL3 [YMR313C] or TGL5 [YOR081C] | -
diacylglycerol acyltransferase (1-18:1, 2-16:1, 3-16:1), lipid particle | palmitoleoyl-CoA(4-) + diglyceride (1-18:1, 2-16:1) => CoA + triglyceride (1-18:1, 2-16:1, 3-16:1) | cytoplasm | - | DGA1 [YOR245C] | -
TAG lipase (1-18:1, 2-16:1, 3-16:1), lipid particle | triglyceride (1-18:1, 2-16:1, 3-16:1) + H2O => H+ + palmitoleate + diglyceride (1-18:1, 2-16:1) | cytoplasm | - | LDH1 [YBR204C] or TGL4 [YKR089C] or TGL3 [YMR313C] or TGL5 [YOR081C] | -
diacylglycerol acyltransferase (1-18:1, 2-16:1, 3-18:0), lipid particle | stearoyl-CoA + diglyceride (1-18:1, 2-16:1) => CoA + triglyceride (1-18:1, 2-16:1, 3-18:0) | cytoplasm | - | DGA1 [YOR245C] | -
TAG lipase (1-18:1, 2-16:1, 3-18:0), lipid particle | triglyceride (1-18:1, 2-16:1, 3-18:0) + H2O => H+ + stearate + diglyceride (1-18:1, 2-16:1) | cytoplasm | - | LDH1 [YBR204C] or TGL4 [YKR089C] or TGL3 [YMR313C] or TGL5 [YOR081C] | -
diacylglycerol acyltransferase (1-18:1, 2-16:1, 3-18:1), lipid particle | oleoyl-CoA + diglyceride (1-18:1, 2-16:1) => CoA + triglyceride (1-18:1, 2-16:1, 3-18:1) | cytoplasm | - | DGA1 [YOR245C] | -
TAG lipase (1-18:1, 2-16:1, 3-18:1), lipid particle | triglyceride (1-18:1, 2-16:1, 3-18:1) + H2O => H+ + oleate + diglyceride (1-18:1, 2-16:1) | cytoplasm | - | LDH1 [YBR204C] or TGL4 [YKR089C] or TGL3 [YMR313C] or TGL5 [YOR081C] | -
DAG lipase (1-18:1, 2-16:1), lipid particle | diglyceride (1-18:1, 2-16:1) + H2O => H+ + palmitoleate + 1-monoglyceride (18:1) | cytoplasm | - | TGL3 [YMR313C] | -
MAG lipase (1-18:1), lipid particle | H2O + 1-monoglyceride (18:1) => H+ + oleate + glycerol | cytoplasm | - | YJU3 [YKL094W] | -
diacylglycerol acyltransferase (1-18:1, 2-18:1, 3-16:0), lipid particle | palmitoyl-CoA + diglyceride (1-18:1, 2-18:1) => CoA + triglyceride (1-18:1, 2-18:1, 3-16:0) | cytoplasm | - | DGA1 [YOR245C] | -
TAG lipase (1-18:1, 2-18:1, 3-16:0), lipid particle | triglyceride (1-18:1, 2-18:1, 3-16:0) + H2O => H+ + palmitate + diglyceride (1-18:1, 2-18:1) | cytoplasm | - | LDH1 [YBR204C] or TGL4 [YKR089C] or TGL3 [YMR313C] or TGL5 [YOR081C] | -
diacylglycerol acyltransferase (1-18:1, 2-18:1, 3-16:1), lipid particle | palmitoleoyl-CoA(4-) + diglyceride (1-18:1, 2-18:1) => CoA + triglyceride (1-18:1, 2-18:1, 3-16:1) | cytoplasm | - | DGA1 [YOR245C] | -
TAG lipase (1-18:1, 2-18:1, 3-16:1), lipid particle | triglyceride (1-18:1, 2-18:1, 3-16:1) + H2O => H+ + palmitoleate + diglyceride (1-18:1, 2-18:1) | cytoplasm | - | LDH1 [YBR204C] or TGL4 [YKR089C] or TGL3 [YMR313C] or TGL5 [YOR081C] | -
diacylglycerol acyltransferase (1-18:1, 2-18:1, 3-18:0), lipid particle | stearoyl-CoA + diglyceride (1-18:1, 2-18:1) => CoA + triglyceride (1-18:1, 2-18:1, 3-18:0) | cytoplasm | - | DGA1 [YOR245C] | -
TAG lipase (1-18:1, 2-18:1, 3-18:0), lipid particle | triglyceride (1-18:1, 2-18:1, 3-18:0) + H2O => H+ + stearate + diglyceride (1-18:1, 2-18:1) | cytoplasm | - | LDH1 [YBR204C] or TGL4 [YKR089C] or TGL3 [YMR313C] or TGL5 [YOR081C] | -
diacylglycerol acyltransferase (1-18:1, 2-18:1, 3-18:1), lipid particle | oleoyl-CoA + diglyceride (1-18:1, 2-18:1) => CoA + triglyceride (1-18:1, 2-18:1, 3-18:1) | cytoplasm | - | DGA1 [YOR245C] | -
TAG lipase (1-18:1, 2-18:1, 3-18:1), lipid particle | triglyceride (1-18:1, 2-18:1, 3-18:1) + H2O => H+ + oleate + diglyceride (1-18:1, 2-18:1) | cytoplasm | - | LDH1 [YBR204C] or TGL4 [YKR089C] or TGL3 [YMR313C] or TGL5 [YOR081C] | -
DAG lipase (1-18:1, 2-18:1), lipid particle | diglyceride (1-18:1, 2-18:1) + H2O => H+ + oleate + 1-monoglyceride (18:1) | cytoplasm | - | TGL3 [YMR313C] | -
DGPP phosphatase (1-16:0, 2-16:1), vacuolar membrane | H2O + 1,2-diacylglycerol 3-diphosphate (1-16:0, 2-16:1) => phosphatidate (1-16:0, 2-16:1) + phosphate + 2 H+ | cytoplasm | - | DPP1 [YDR284C] | -
PA kinase (1-16:0, 2-16:1), vacuolar membrane | phosphatidate (1-16:0, 2-16:1) + H+ + ATP <=> ADP + 1,2-diacylglycerol 3-diphosphate (1-16:0, 2-16:1) | cytoplasm | - | - | -
DGPP phosphatase (1-16:1, 2-16:1), vacuolar membrane | H2O + 1,2-diacylglycerol 3-diphosphate (1-16:1, 2-16:1) => phosphate + phosphatidate (1-16:1, 2-16:1) + 2 H+ | cytoplasm | - | DPP1 [YDR284C] | -
PA kinase (1-16:1, 2-16:1), vacuolar membrane | phosphatidate (1-16:1, 2-16:1) + H+ + ATP <=> ADP + 1,2-diacylglycerol 3-diphosphate (1-16:1, 2-16:1) | cytoplasm | - | - | -
DGPP phosphatase (1-18:0, 2-16:1), vacuolar membrane | H2O + 1,2-diacylglycerol 3-diphosphate (1-18:0, 2-16:1) => phosphate + phosphatidate (1-18:0, 2-16:1) + 2 H+ | cytoplasm | - | DPP1 [YDR284C] | -
PA kinase (1-18:0, 2-16:1), vacuolar membrane | phosphatidate (1-18:0, 2-16:1) + H+ + ATP <=> ADP + 1,2-diacylglycerol 3-diphosphate (1-18:0, 2-16:1) | cytoplasm | - | - | -
DGPP phosphatase (1-18:1, 2-16:1), vacuolar membrane | H2O + 1,2-diacylglycerol 3-diphosphate (1-18:1, 2-16:1) => phosphate + phosphatidate (1-18:1, 2-16:1) + 2 H+ | cytoplasm | - | DPP1 [YDR284C] | -
PA kinase (1-18:1, 2-16:1), vacuolar membrane | phosphatidate (1-18:1, 2-16:1) + H+ + ATP <=> ADP + 1,2-diacylglycerol 3-diphosphate (1-18:1, 2-16:1) | cytoplasm | - | - | -
DGPP phosphatase (1-16:0, 2-18:1), vacuolar membrane | H2O + 1,2-diacylglycerol 3-diphosphate (1-16:0, 2-18:1) => phosphate + phosphatidate (1-16:0, 2-18:1) + 2 H+ | cytoplasm | - | DPP1 [YDR284C] | -
PA kinase (1-16:0, 2-18:1), vacuolar membrane | phosphatidate (1-16:0, 2-18:1) + H+ + ATP <=> ADP + 1,2-diacylglycerol 3-diphosphate (1-16:0, 2-18:1) | cytoplasm | - | - | -
DGPP phosphatase (1-16:1, 2-18:1), vacuolar membrane | H2O + 1,2-diacylglycerol 3-diphosphate (1-16:1, 2-18:1) => phosphate + phosphatidate (1-16:1, 2-18:1) + 2 H+ | cytoplasm | - | DPP1 [YDR284C] | -
PA kinase (1-16:1, 2-18:1), vacuolar membrane | phosphatidate (1-16:1, 2-18:1) + H+ + ATP <=> ADP + 1,2-diacylglycerol 3-diphosphate (1-16:1, 2-18:1) | cytoplasm | - | - | -
DGPP phosphatase (1-18:0, 2-18:1), vacuolar membrane | H2O + 1,2-diacylglycerol 3-diphosphate (1-18:0, 2-18:1) => phosphate + phosphatidate (1-18:0, 2-18:1) + 2 H+ | cytoplasm | - | DPP1 [YDR284C] | -
PA kinase (1-18:0, 2-18:1), vacuolar membrane | phosphatidate (1-18:0, 2-18:1) + H+ + ATP <=> ADP + 1,2-diacylglycerol 3-diphosphate (1-18:0, 2-18:1) | cytoplasm | - | - | -
DGPP phosphatase (1-18:1, 2-18:1), vacuolar membrane | H2O + 1,2-diacylglycerol 3-diphosphate (1-18:1, 2-18:1) => phosphate + phosphatidate (1-18:1, 2-18:1) + 2 H+ | cytoplasm | - | DPP1 [YDR284C] | -
PA kinase (1-18:1, 2-18:1), vacuolar membrane | phosphatidate (1-18:1, 2-18:1) + H+ + ATP <=> ADP + 1,2-diacylglycerol 3-diphosphate (1-18:1, 2-18:1) | cytoplasm | - | - | -